BiGGr 2067421_3: Methylglyoxal Metabolism
Organism: Escherichia coli O25:H4 (genome 2067421.3)
9 reactions and 12 genes.
The model file names no subsystems; reactions are grouped by the subsystem or pathway that their identifiers have in BiGG, VMH, KEGG or MetaCyc, so a group may be only a fragment of its pathway.

reaction | equation | compartment | EC | gene rule | PMID
methylglyoxal synthase | glycerone phosphate(2-) => methylglyoxal + phosphate | cytosol | 4.2.3.3 | MGNJPJKJ_02959 | -
lactoylglutathione lyase | glutathionate(1-) + methylglyoxal => (R)-S-lactoylglutathionate(1-) | cytosol | 4.4.1.5 | MGNJPJKJ_02256 | -
hydroxyacylglutathione hydrolase | H2O + (R)-S-lactoylglutathionate(1-) => glutathionate(1-) + hydron + (R)-lactate | cytosol | 3.1.2.6 | MGNJPJKJ_03830 | -
aldose reductase (methylglyoxal) | hydron + methylglyoxal + NADPH(4-) => hydroxyacetone + NADP(3-) | cytosol | 1.1.1, 1.1.1.- | MGNJPJKJ_00712 or MGNJPJKJ_03835 or MGNJPJKJ_02128 or MGNJPJKJ_00721 or (MGNJPJKJ_03728 and MGNJPJKJ_03731) | -
L-Lactaldehyde:NADP+ 1-oxidoreductase | hydron + methylglyoxal + NADPH(4-) => (S)-lactaldehyde + NADP(3-) | cytosol | 1.1.1.283, 1.2.1.49 | - | -
D-Lactaldehyde:NAD+ 1-oxidoreductase | hydron + methylglyoxal + NADH(2-) => (R)-lactaldehyde + NAD(1-) | cytosol | 1.1.1.78, 1.1.1.79 | MGNJPJKJ_04590 | -
aldose reductase (methylglyoxal) (nadh) | hydron + methylglyoxal + NADH(2-) => hydroxyacetone + NAD(1-) | cytosol | - | MGNJPJKJ_02138 | -
glyoxalase III | H2O + methylglyoxal => hydron + (R)-lactate | cytosol | 4.2.1.130 | MGNJPJKJ_01887 | -
Aminoacetone:oxygen oxidoreductase(deaminating)(flavin-containing) | ammonioacetone + H2O + dioxygen => hydrogen peroxide + methylglyoxal + ammonium | cytosol | 1.4.3.21, 1.4.3.4, 1.4.3.6 | - | -